Cardiolipin Biosynthesis CL(i-12:0/a-21:0/i-14:0/i-16:0) (SMP0050567, PW051475)

Organism: Homo sapiens
Category: Disease

Summary:
Cardiolipin (CL) is an important component of the inner mitochondrial membrane where it constitutes about 20% of the total lipid composition. It is essential for the optimal function of numerous enzymes that are involved in mitochondrial energy metabolism. (Wikipedia) Cardiolipin biosynthesis occurs mainly in the mitochondria, but there also exists an alternative synthesis route for CDP-diacylglycerol that takes place in the endoplasmic reticulum. This second route may supplement this pathway. All membrane-localized enzymes are coloured dark green in the image. First, dihydroxyacetone phosphate (or glycerone phosphate) from glycolysis is used by the cytosolic enzyme glycerol-3-phosphate dehydrogenase [NAD(+)] to synthesize sn-glycerol 3-phosphate. Second, the mitochondrial outer membrane enzyme glycerol-3-phosphate acyltransferase esterifies an acyl-group to the sn-1 position of sn-glycerol 3-phosphate to form 1-acyl-sn-glycerol 3-phosphate (lysophosphatidic acid or LPA). Third, the enzyme 1-acyl-sn-glycerol-3-phosphate acyltransferase converts LPA into phosphatidic acid (PA or 1,2-diacyl-sn-glycerol 3-phosphate) by esterifying an acyl-group to the sn-2 position of the glycerol backbone. PA is then transferred to the inner mitochondrial membrane to continue cardiolipin synthesis. Fourth, magnesium-dependent phosphatidate cytidylyltransferase catalyzes the conversion of PA into CDP-diacylglycerol. Fifth, CDP-diacylglycerol--glycerol-3-phosphate 3-phosphatidyltransferase synthesizes phosphatidylglycerophosphate (PGP). Sixth, phosphatidylglycerophosphatase and protein-tyrosine phosphatase dephosphorylates PGP to form phosphatidylglycerol (PG). Last, cardiolipin synthase catalyzes the synthesis of cardiolipin by transferring a phosphatidyl group from a second CDP-diacylglycerol to PG. It requires a divalent metal cation cofactor. Newly synthesized cardiolipins undergo remodeling, a process carried out by the enzyme tafazzin. A mutated tafazzin gene disrupts this post-synthetic remodeling and causes Barth syndrome (BTHS), an X-linked human disease (PMID: 16973164). BTHS patients seem to lack acyl specificity and consequently, many potential cardiolipin species can exist (PMID: 16226238).

Proteins:
Phosphatidate cytidylyltransferase 2 (CDS2, O95674); Cardiolipin synthase (CRLS1, Q9UJA2); CDP-diacylglycerol--glycerol-3-phosphate 3-phosphatidyltransferase, mitochondrial (PGS1, Q32NB8); Glycerol-3-phosphate acyltransferase 1, mitochondrial (GPAM, Q9HCL2); Glycerol-3-phosphate dehydrogenase [NAD(+)], cytoplasmic (GPD1, P21695); Phosphatidylglycerophosphatase and protein-tyrosine phosphatase 1 (PTPMT1, Q8WUK0); 1-acyl-sn-glycerol-3-phosphate acyltransferase epsilon (AGPAT5, Q9NUQ2)

Metabolites:
Anteisoheneicosanoyl-CoA; CDP-DG(i-12:0/a-21:0); CDP-DG(i-14:0/i-16:0); CL(i-12:0/a-21:0/i-14:0/i-16:0); Coenzyme A; Cytidine monophosphate; Cytidine triphosphate; Dihydroxyacetone phosphate; Glycerol 3-phosphate; Hydrogen Ion; Isododecanoyl-CoA; LPA(i-12:0/0:0); NAD; NADH; PA(i-12:0/a-21:0); PG(i-12:0/a-21:0); PGP(i-12:0/a-21:0); Phosphate; Pyrophosphate; Water

Steps:
1. NADH + Dihydroxyacetone phosphate + Hydrogen Ion => NAD + Glycerol 3-phosphate; enzyme: Glycerol-3-phosphate dehydrogenase [NAD(+)], cytoplasmic (GPD1)
2. Isododecanoyl-CoA + Glycerol 3-phosphate => Coenzyme A + LPA(i-12:0/0:0); enzyme: Glycerol-3-phosphate acyltransferase 1, mitochondrial (GPAM)
3. LPA(i-12:0/0:0) + Anteisoheneicosanoyl-CoA => Coenzyme A + PA(i-12:0/a-21:0); enzyme: 1-acyl-sn-glycerol-3-phosphate acyltransferase epsilon (AGPAT5)
4. Cytidine triphosphate + PA(i-12:0/a-21:0) => CDP-DG(i-12:0/a-21:0) + Pyrophosphate; enzyme: Phosphatidate cytidylyltransferase 2 (CDS2); EC 2.7.7.41
5. CDP-DG(i-12:0/a-21:0) + Glycerol 3-phosphate => Cytidine monophosphate + PGP(i-12:0/a-21:0); enzyme: CDP-diacylglycerol--glycerol-3-phosphate 3-phosphatidyltransferase, mitochondrial (PGS1); EC 2.7.8.5
6. Water + PGP(i-12:0/a-21:0) => Phosphate + PG(i-12:0/a-21:0); enzyme: Phosphatidylglycerophosphatase and protein-tyrosine phosphatase 1 (PTPMT1)
7. CDP-DG(i-14:0/i-16:0) + PG(i-12:0/a-21:0) => Cytidine monophosphate + CL(i-12:0/a-21:0/i-14:0/i-16:0); enzyme: Cardiolipin synthase (CRLS1)

Linked pathways:
Glycolysis via Dihydroxyacetone phosphate

References:
PMID 16678169, PMID 21173190, PMID 22409430, PMID 18238778, PMID 16460752, PMID 24549054, PMID 7772607, PMID 14702039, PMID 17974005